One subsystem of AGORA 1.03 Fusobacterium varium ATCC 27725, a genome-scale metabolic model of Fusobacterium varium ATCC 27725: 15 reactions and 9 genes.

- cytosine + H2O + H+ → Ammonium + uracil in the cytosol. Cytosine Deaminase (EC 3.5.4.1), encoded by 469618.3.peg.2459.
- phosphate + Uridine ⇌ alpha-D-Ribose 1-phosphate + uracil in the cytosol. Pyrimidine-Nucleoside Phosphorylase (Uracil) (EC 2.4.2.2, 2.4.2.3), encoded by 469618.3.peg.1572.
- dCMP + H2O + H+ ⇌ dUMP + Ammonium in the cytosol. DCMP Deaminase (EC 3.5.4.12), encoded by 469618.3.peg.1759.
- dUMP + H2O → Deoxyuridine + phosphate in the cytosol. 5-Nucleotidase (dUMP) (EC 3.1.3.5, 3.1.3.89), encoded by 469618.3.peg.2656.
- 5,6-dihydrouracil + H2O → N-carbamoyl-beta-alaninate + H+ in the cytosol. Dihydropyrimidinase (5, 6-Dihydrouracil) (EC 3.5.2.2), encoded by 469618.3.peg.347 or 469618.3.peg.575.
- 5,6-dihydrothymine + H2O → 3-Ureidoisobutyrate + H+ in the cytosol. Dihydropyrimidinase (Dihydrothymine) (EC 3.5.2.2), encoded by 469618.3.peg.347 or 469618.3.peg.575.
- dUTP + H2O → dUMP + H+ + Diphosphate in the cytosol. DUTP Diphosphatase (EC 3.6.1.-, 3.6.1.23, 3.6.1.9), encoded by 469618.3.peg.3027.
- 5-Methylcytosine + H2O + H+ → Ammonium + Thymine in the cytosol. 5-Methylcytosine aminohydrolase, encoded by 469618.3.peg.2459.
- dCMP + H2O → Deoxycytidine + phosphate in the cytosol. 5-Nucleotidase (dCMP) (EC 3.1.3.5, 3.1.3.89), encoded by 469618.3.peg.2656.
- Deoxycytidine + H2O + H+ → Deoxyuridine + Ammonium in the cytosol. Deoxycytidine Deaminase (EC 3.5.4.5), encoded by 469618.3.peg.1573.
- CMP + H2O → Cytidine + phosphate in the cytosol. 5-Nucleotidase (CMP) (EC 3.1.3.5, 3.1.3.91), encoded by 469618.3.peg.2656.
- Cytidine + H2O + H+ → Ammonium + Uridine in the cytosol. Cytidine Deaminase (EC 3.5.4.5), encoded by 469618.3.peg.1573.
- dTMP + H2O → phosphate + Thymidine in the cytosol. 5-Nucleotidase (dTMP) (EC 3.1.3.35, 3.1.3.5, 3.1.3.89), encoded by 469618.3.peg.2656.
- H2O + P1,P4-Bis(5-uridyl) tetraphosphate; UppppU ⇌ 2 H+ + UMP + UTP in the cytosol. P1,P4-Bis(5-nucleosyl)-tetraphosphate nucleotidohydrolase, encoded by 469618.3.peg.1472.
- H2O + UMP → phosphate + Uridine in the cytosol. 5-Nucleotidase (UMP) (EC 3.1.3.5), encoded by 469618.3.peg.2656.

Subsystem: Pyrimidine catabolism